One subsystem of AGORA2 Staphylococcus epidermidis VCU109, a genome-scale metabolic model of Staphylococcus epidermidis VCU109, version 2.01: 5 reactions and 5 genes.

1. beta-fructofuranosidase, EC 3.2.1.26
   H2O + Sucrose 6-phosphate → D-Fructose + D-Glucose 6-phosphate  (cytosol)

2. 3 phospho D glyceroyl phosphate alpha D glucose 1 phosphate 6 phosphotransferase
   3-Phospho-D-glyceroyl phosphate + D-Glucose 1-phosphate ⇌ 3-Phospho-D-glycerate + Alpha-D-Glucose 1,6-bisphosphate  (cytosol)
   Genes: SEVCU107_RS02975

3. Alpha-Glucosidase, EC 3.2.1.20
   H2O + Maltose → 2 D-glucose  (cytosol)
   Genes: WP_002439997.1 or SEVCU107_RS05535

4. Sucrose:sucrose 1F-beta-D-fructosyltransferase
   2 Sucrose ⇌ 1F-beta-D-Fructosylsucrose + D-glucose  (cytosol)
   Genes: EQW00_RS04735 or SEVCU107_RS09800

5. maltose-6-phosphate hydrolase, EC 3.2.1.122
   H2O + Maltose 6-phosphate → D-Glucose 6-phosphate + D-glucose  (cytosol)

Subsystem: Starch and sucrose metabolism